One subsystem of Lactobacillus bifermentans DSM 20003 (Tjmoutinho/Lactobacillus), a genome-scale metabolic model of Loigolactobacillus bifermentans DSM 20003: 9 reactions and 10 genes.
The model file names no subsystems; reactions are grouped by the subsystem or pathway that their identifiers have in BiGG, VMH, KEGG or MetaCyc, so a group may be only a fragment of its pathway.

- NAD + Sorbitol 6-phosphate ⇌ NADH + H+ + D-fructose-6-phosphate in the cytosol. D-sorbitol-6-phosphate:NAD 2-oxidoreductase (EC 1.1.1.140), encoded by 1423726_._3_._peg_._1385 or 1423726_._3_._peg_._1385.
- ATP + L-Fucose ⇌ ADP + H+ + L-Fucose 1-phosphate in the cytosol. ATP:6-deoxy-L-galactose 1-phosphotransferase (EC 2.7.1.52), encoded by 1423726_._3_._peg_._727.
- ATP + D-Fructose ⇌ ADP + H+ + D-fructose-1-phosphate in the cytosol. ATP:D-fructose 1-phosphotransferase (EC 2.7.1.3), encoded by 1423726_._3_._peg_._937.
- ATP + D-fructose-1-phosphate ⇌ ADP + H+ + D-fructose-1,6-bisphosphate in the cytosol. ATP:D-fructose-1-phosphate 6-phosphotransferase (EC 2.7.1.56), encoded by 1423726_._3_._peg_._727 or 1423726_._3_._peg_._385.
- D-fructose-1-phosphate ⇌ Glycerone-phosphate + D-Glyceraldehyde in the cytosol. D-Fructose 1-phosphate D-glyceraldehyde-3-phosphate-lyase (EC 4.1.2.13), encoded by 1423726_._3_._peg_._2877.
- L-Rhamnulose 1-phosphate ⇌ Glycerone-phosphate + L-Lactaldehyde in the cytosol. L-Rhamnulose-1-phosphate lactaldehyde-lyase (EC 4.1.2.19), encoded by 1423726_._3_._peg_._3003 or 1423726_._3_._peg_._1287.
- ATP + D-Glyceraldehyde ⇌ ADP + H+ + Glyceraldehyde3-phosphate in the cytosol. ATP:D-glyceraldehyde 3-phosphotransferase (EC 2.7.1.28), encoded by 1423726_._3_._peg_._284.
- L-Rhamnose ⇌ L-Rhamnulose in the cytosol. L-Rhamnose ketol-isomerase (EC 5.3.1.14), encoded by 1423726_._3_._peg_._3004 or 1423726_._3_._peg_._3004.
- ATP + L-Rhamnulose ⇌ ADP + H+ + L-Rhamnulose 1-phosphate in the cytosol. ATP:L-rhamnulose 1-phosphotransferase (EC 2.7.1.5), encoded by 1423726_._3_._peg_._3006.

Subsystem: Fructose and mannose metabolism